97138.0 (lanl/friendlyNets): Glycerophospholipid metabolism
Organism: Clostridium sp. MD294
3 reactions and 2 genes.
The model file names no subsystems; reactions are grouped by the subsystem or pathway that their identifiers have in BiGG, VMH, KEGG or MetaCyc, so a group may be only a fragment of its pathway.

1. sn-Glycerol-3-phosphate:NADP+ 2-oxidoreductase (rxn00612_c0), EC 1.1.1.94
   NADP + Glycerol-3-phosphate ⇌ Glycerone-phosphate + NADPH + H+  (cytosol)
   Genes: USF30514.1 or USF29440.1

2. sn-Glycerol-3-phosphate:NAD+ 2-oxidoreductase (rxn00611_c0), EC 1.1.1.8, 1.1.1.94
   NAD + Glycerol-3-phosphate ⇌ NADH + H+ + Glycerone-phosphate  (cytosol)
   Genes: USF30514.1 or USF29440.1

3. CDPglycerol phosphoglycerohydrolase (rxn00620_c0), EC 3.6.1.16
   CMP + 2 H+ + Glycerol-3-phosphate → H2O + CDPglycerol  (cytosol)

Genes: USF30514.1, USF29440.1